Tetrahydrobiopterin metabolism in Bacillus atrophaeus 1013 2
Subsystem of AGORA2 Bacillus atrophaeus 1013 2, a genome-scale metabolic model of Bacillus atrophaeus 1013 2, version 2.01. It holds 3 reactions and 5 genes.

reaction | equation | compartment | EC | gene rule | PMID
6, 7-Dihydropteridine Reductase | 6,7-dihydrobiopterin + H+ + NADH -> NAD+ + 5,6,7,8-tetrahydrobiopterin | cytosol | 1.5.1.34 | WP_003329049.1 or BATR132_RS18230 or BATR132_RS18575 or BATR132_RS08115 | -
GTP Cyclohydrolase I | GTP + H2O -> 7,8-dihydroneopterin 3-triphosphate(4-) + Formate + H+ | cytosol | 3.5.4.16 | 723889.3.457_1.peg | -
NADPH:6, 7-Dihydropteridine Oxidoreductase Ec:1.5.1.34 | 6,7-dihydrobiopterin + H+ + NADPH -> NADP+ + 5,6,7,8-tetrahydrobiopterin | cytosol | - | BATR132_RS08115 or BATR132_RS18230 or BATR132_RS18575 or WP_003329049.1 | -

Genes: WP_003329049.1, BATR132_RS18230, BATR132_RS18575, BATR132_RS08115, 723889.3.457_1.peg